One subsystem of BW25113 (Rodri-rf/Metabolic_engineering_weird_tests), a genome-scale metabolic model of Escherichia coli str. K-12 substr. MG1655: 150 reactions and 99 genes.
The model file names no subsystems; reactions are grouped by the subsystem or pathway that their identifiers have in BiGG, VMH, KEGG or MetaCyc, so a group may be only a fragment of its pathway.

reaction | equation | compartment | EC | gene rule | PMID
Nucleoside diphosphatase  GDP | GDP + H2O → GMP + H+ + Phosphate | cytosol | 3.6.1.6, 3.6.1.5, 3.6.1.42 | nudJ [b1134] or yibQ [b3614] | -
5'-nucleotidase (GMP) | GMP + H2O → Guanosine + Phosphate | cytosol | 3.1.3.5 | umpG [b2744] or yrfG [b3399] or yfdR [b2361] or umpH [b0675] | -
Purine-nucleoside phosphorylase (Guanosine) | Guanosine + Phosphate ⇌ Guanine + Alpha-D-Ribose 1-phosphate | cytosol | 2.4.2.15, 2.4.2.1 | xapA [b2407] or deoD [b4384] | -
Guanine deaminase | Guanine + H2O + H+ → Ammonium + Xanthine | cytosol | 3.5.4.3 | guaD [b2883] | -
Xanthine phosphoribosyltransferase | 5-Phospho-alpha-D-ribose 1-diphosphate + Xanthine → Diphosphate + Xanthosine 5'-phosphate | cytosol | 2.4.2.8, 2.4.2.22 | gpt [b0238] | -
5'-nucleotidase (XMP) | H2O + Xanthosine 5'-phosphate → Phosphate + Xanthosine | cytosol | 3.1.3.5 | umpG [b2744] | -
Purine-nucleoside phosphorylase (Xanthosine) | Phosphate + Xanthosine ⇌ Alpha-D-Ribose 1-phosphate + Xanthine | cytosol | 2.4.2.1, 2.4.2.- | xapA [b2407] | -
Pyrimidine-nucleoside phosphorylase (uracil) | Phosphate + Uridine ⇌ Alpha-D-Ribose 1-phosphate + Uracil | cytosol | 2.4.2.3, 2.4.2.2 | udp [b3831] | -
Purine-nucleoside phosphorylase (Adenosine) | Adenosine + Phosphate ⇌ Adenine + Alpha-D-Ribose 1-phosphate | cytosol | 2.4.2.1 | deoD [b4384] | -
Purine-nucleoside phosphorylase (Deoxyadenosine) | Deoxyadenosine + Phosphate ⇌ 2-Deoxy-D-ribose 1-phosphate + Adenine | cytosol | 2.4.2.1 | deoD [b4384] | -
Deoxyuridine phosphorylase | Deoxyuridine + Phosphate ⇌ 2-Deoxy-D-ribose 1-phosphate + Uracil | cytosol | 2.4.2.3, 2.4.2.1, 2.4.2.4, 2.4.2.2 | deoA [b4382] or deoD [b4384] | -
Thymidine phosphorylase | Phosphate + Thymidine ⇌ 2-Deoxy-D-ribose 1-phosphate + Thymine | cytosol | 2.4.2.4, 2.4.2.2 | deoA [b4382] | -
Purine-nucleoside phosphorylase (Deoxyinosine) | Deoxyinosine + Phosphate ⇌ 2-Deoxy-D-ribose 1-phosphate + Hypoxanthine | cytosol | 2.4.2.1, 2.4.2.4 | deoD [b4384] or xapA [b2407] | -
Purine-nucleoside phosphorylase (Deoxyguanosine) | Deoxyguanosine + Phosphate ⇌ 2-Deoxy-D-ribose 1-phosphate + Guanine | cytosol | 2.4.2.1, 2.4.2.4 | xapA [b2407] or deoD [b4384] | -
Guanine phosphoribosyltransferase | Guanine + 5-Phospho-alpha-D-ribose 1-diphosphate → GMP + Diphosphate | cytosol | 2.4.2.8, 2.4.2.7, 2.4.2.22 | hpt [b0125] or gpt [b0238] | -
Guanylate kinase (GMP:ATP) | ATP + GMP ⇌ ADP + GDP | cytosol | 2.7.4.8 | gmk [b3648] | -
Hypoxanthine phosphoribosyltransferase (Hypoxanthine) | Hypoxanthine + 5-Phospho-alpha-D-ribose 1-diphosphate → IMP + Diphosphate | cytosol | 2.4.2.8 | gpt [b0238] or hpt [b0125] | -
5'-nucleotidase (IMP) | H2O + IMP → Inosine + Phosphate | cytosol | 3.1.3.5, 3.1.3.99 | umpG [b2744] or yrfG [b3399] | -
Purine-nucleoside phosphorylase (Inosine) | Inosine + Phosphate ⇌ Hypoxanthine + Alpha-D-Ribose 1-phosphate | cytosol | 2.4.2.15, 2.4.2.1 | xapA [b2407] or deoD [b4384] | -
Hypoxanthine dehydrogenase | H2O + Hypoxanthine + NAD+ → H+ + NADH + Xanthine | cytosol | 1.17.1.4 | xdhA [b2866] and xdhB [b2867] and xdhC [b2868] | -
Xanthine dehydrogenase | H2O + NAD+ + Xanthine → H+ + NADH + Urate | cytosol | 1.17.1.4 | xdhA [b2866] and xdhB [b2867] and xdhC [b2868] | -
Insosine kinase | ATP + Inosine → ADP + H+ + IMP | cytosol | 2.7.1.73 | gsk [b0477] | -
Inosine hydrolase | H2O + Inosine → Hypoxanthine + D-Ribose | cytosol | 3.2.2.8, 3.2.2.2, 3.2.2.1 | rihC [b0030] | -
Uracil phosphoribosyltransferase | 5-Phospho-alpha-D-ribose 1-diphosphate + Uracil → Diphosphate + UMP | cytosol | 2.4.2.9 | upp [b2498] | -
5'-nucleotidase (UMP) | H2O + UMP → Phosphate + Uridine | cytosol | 3.1.3.5 | umpG [b2744] or yjjG [b4374] or umpH [b0675] | -
Uridine kinase  ATPUridine | ATP + Uridine → ADP + H+ + UMP | cytosol | 2.7.1.48, 2.7.1.213 | udk [b2066] | -
UMP kinase | ATP + UMP ⇌ ADP + UDP | cytosol | 2.7.4.4, 2.7.4.22, 2.7.4.14 | cmk [b0910] or pyrH [b0171] | -
Uridine kinase (GTP:Uridine) | GTP + Uridine → GDP + H+ + UMP | cytosol | 2.7.1.48 | udk [b2066] | -
Dihydrouracil dehydrogenase (NAD) | 5,6-dihydrouracil + NAD+ ⇌ H+ + NADH + Uracil | cytosol | 1.3.1.1 | preA [b2147] and preT [b2146] | -
Pyrimidine oxygenase | H+ + NADH + O2 + Uracil → NAD+ + Ureidoacrylate peracid | cytosol | - | rutF [b1007] and rutA [b1012] | -
Peroxyureidoacrylate hydrolase | H2O + Ureidoacrylate peracid → Carbamate + H+ + Peroxyaminoacrylate | cytosol | 3.5.1.110 | rutB [b1011] | -
Carbamate deaminase | Carbamate + 2 H+ → CO2 + Ammonium | cytosol | 4.2.1.104, 3.5.1.110 | none (spontaneous) | -
Peroxyaminoacrylate reductase | NADH + Peroxyaminoacrylate → 3-Aminoacrylate + H2O + NAD+ | cytosol | - | rutC [b1010] | -
3-aminoacrylate hydrolase | 3-Aminoacrylate + H2O + H+ → Malonate semialdehyde + Ammonium | cytosol | 3.5.1.- | rutD [b1009] | -
Malonic semialdehyde reductase | H+ + Malonate semialdehyde + NADPH → 3-Hydroxypropanoate + NADP+ | cytosol | 1.1.1.298, 1.1.1.- | rutE [b1008] or ydfG [b1539] | -
Adenine phosphoribosyltransferase | Adenine + 5-Phospho-alpha-D-ribose 1-diphosphate → AMP + Diphosphate | cytosol | 2.4.2.8, 2.4.2.7 | apt [b0469] | -
Adenine deaminase | Adenine + H2O + H+ → Hypoxanthine + Ammonium | cytosol | 3.5.4.2 | adeD [b3665] | -
Xanthosine hydrolase | H2O + Xanthosine → D-Ribose + Xanthine | cytosol | 3.2.2.1 | rihC [b0030] | -
Guanosine kinase | ATP + Guanosine → ADP + GMP + H+ | cytosol | 2.7.1.73 | gsk [b0477] | -
Nucleoside diphosphatase  UDP | H2O + UDP → H+ + Phosphate + UMP | cytosol | 3.6.1.6, 3.6.1.5, 3.1.3.2, 3.6.1.9 | yibQ [b3614] | -
Nucleoside triphosphate pyrophosphorylase (gtp) | GTP + H2O → GMP + H+ + Diphosphate | cytosol | 3.6.1.8, 3.6.1.-, 3.6.1.9 | mutT [b0099] or mazG [b2781] | -
Nucleoside triphosphate tripolyhydrolase | GTP + H2O → Guanosine + Inorganic triphosphate | cytosol | - | dgt [b0160] | -
Ribonucleoside-diphosphate reductase (ADP) | ADP + Reduced thioredoxin → DADP + H2O + Oxidized thioredoxin | cytosol | 1.17.4.1 | (trxC [b2582] and nrdA [b2234] and nrdB [b2235]) or (trxA [b3781] and nrdA [b2234] and nrdB [b2235]) | -
Nucleoside-diphosphate kinase (ATP:dADP) | ATP + DADP ⇌ ADP + DATP | cytosol | 2.7.4.6 | adk [b0474] or ndk [b2518] | -
DATP amine hydrolysis (spontaneous) | DATP + H2O + H+ → DITP(4-) + Ammonium | cytosol | - | none (spontaneous) | -
Nucleoside triphosphate pyrophosphorylase (ditp) | DITP(4-) + H2O → DIMP C10H12N4O7P + H+ + Diphosphate | cytosol | 3.6.1.66, 3.6.1.- | rdgB [b2954] | -
5'-nucleotidase (dIMP) | DIMP C10H12N4O7P + H2O → Deoxyinosine + Phosphate | cytosol | - | umpG [b2744] or yfbR [b2291] or yrfG [b3399] or yfdR [b2361] | -
Nucleoside-triphosphatase (dITP) | DITP(4-) + H2O → DIDP; 2'-deoxyinosine-5'-diphosphate(3-) + H+ + Phosphate | cytosol | - | yjjX [b4394] | -
Nucleoside triphosphate pyrophosphorylase (datp) | DATP + H2O → DAMP + H+ + Diphosphate | cytosol | 3.6.1.19, 3.6.1.9 | nudB [b1865] or mazG [b2781] | -
5'-nucleotidase (dAMP) | DAMP + H2O → Deoxyadenosine + Phosphate | cytosol | 3.1.3.5, 3.1.3.89 | umpG [b2744] or yfbR [b2291] or yfdR [b2361] | -
Deoxyadenosine deaminase | Deoxyadenosine + H2O + H+ → Deoxyinosine + Ammonium | cytosol | 3.5.4.4 | add [b1623] | -
Deoxyadenylate kinase | ATP + DAMP ⇌ ADP + DADP | cytosol | 2.7.4.11, 2.7.4.13, 2.7.4.3 | adk [b0474] | -
Ribonucleoside-diphosphate reductase (UDP) | Reduced thioredoxin + UDP → DUDP + H2O + Oxidized thioredoxin | cytosol | 1.17.4.1 | (trxA [b3781] and nrdA [b2234] and nrdB [b2235]) or (nrdA [b2234] and nrdB [b2235] and trxC [b2582]) | -
Nucleoside-diphosphate kinase (ATP:dUDP) | ATP + DUDP ⇌ ADP + DUTP | cytosol | 2.7.4.6 | adk [b0474] or ndk [b2518] | -
DUTP diphosphatase | DUTP + H2O → DUMP + H+ + Diphosphate | cytosol | 3.6.1.-, 3.6.1.23, 3.6.1.9 | dut [b3640] or nudI [b2251] | -
Thymidylate synthase | DUMP + 5,10-Methylenetetrahydrofolate → 7,8-Dihydrofolate + DTMP | cytosol | 2.1.1.45 | thyA [b2827] | -
5'-nucleotidase (dTMP) | DTMP + H2O → Phosphate + Thymidine | cytosol | 3.1.3.35, 3.1.3.89, 3.1.3.5 | umpG [b2744] or yjjG [b4374] or yfbR [b2291] or yfdR [b2361] | -
Thymidine kinase (ATP:thymidine) | ATP + Thymidine → ADP + DTMP + H+ | cytosol | 2.7.1.145, 2.7.1.21 | tdk [b1238] | -
DTMP kinase | ATP + DTMP ⇌ ADP + DTDP | cytosol | 2.7.4.13, 2.7.4.12, 2.7.4.9 | tmk [b1098] | -
Nucleoside-diphosphate kinase (ATP:dTDP) | ATP + DTDP ⇌ ADP + DTTP | cytosol | 2.7.4.6 | adk [b0474] or ndk [b2518] | -
Nucleoside triphosphate pyrophosphorylase (dttp) | DTTP + H2O → DTMP + H+ + Diphosphate | cytosol | 3.6.1.19, 3.6.1.9 | mazG [b2781] or nudI [b2251] or yhdE [b3248] | -
RE2954 | DTDP + H+ + Phosphoenolpyruvate → DTTP + Pyruvate | cytosol | - | pykA [b1854] | -
5'-nucleotidase (dUMP) | DUMP + H2O → Deoxyuridine + Phosphate | cytosol | 3.1.3.5, 3.1.3.89 | umpG [b2744] or yjjG [b4374] or yfbR [b2291] or yfdR [b2361] | -
Deoxyuridine kinase (ATP:Deoxyuridine) | ATP + Deoxyuridine → ADP + DUMP + H+ | cytosol | 2.7.1.145, 2.7.1.21 | tdk [b1238] | -
5'-nucleotidase (CMP) | CMP + H2O → Cytidine + Phosphate | cytosol | 3.1.3.5, 3.1.3.91 | umpG [b2744] or umpH [b0675] | -
Cytidine kinase (GTP) | Cytidine + GTP → CMP + GDP + H+ | cytosol | 2.7.1.48, 2.7.1.213 | udk [b2066] | -
ATP:cytidine 5'-phosphotransferase | ATP + Cytidine → ADP + CMP + H+ | cytosol | 2.7.1.48, 2.7.1.213 | udk [b2066] | -
Cytidine deaminase | Cytidine + H2O + H+ → Ammonium + Uridine | cytosol | 3.5.4.5 | cdd [b2143] | -
CMP nucleosidase | CMP + H2O → Cytosine + Alpha-D-Ribose 5-phosphate | cytosol | 3.2.2.10 | - | -
Cytosine deaminase | Cytosine + H2O + H+ → Ammonium + Uracil | cytosol | 3.5.4.1 | codA [b0337] | -
5'-nucleotidase (AMP) | AMP + H2O → Adenosine + Phosphate | cytosol | 3.1.3.5 | umpG [b2744] or yfdR [b2361] or yrfG [b3399] or umpH [b0675] | -
Adenosine deaminase | Adenosine + H2O + H+ → Inosine + Ammonium | cytosol | 3.5.4.4 | add [b1623] | -
Adenosine kinase | Adenosine + ATP → ADP + AMP + H+ | cytosol | 2.7.1.74, 2.7.1.20 | adk [b0474] | -
Adenylate kinase | AMP + ATP ⇌ 2 ADP | cytosol | 2.7.4.3 | adk [b0474] | -
Nucleoside-diphosphate kinase (ATP:UDP) | ATP + UDP ⇌ ADP + UTP | cytosol | 2.7.4.6 | adk [b0474] or ndk [b2518] | -
Nucleoside triphosphate pyrophosphorylase (utp) | H2O + UTP → H+ + Diphosphate + UMP | cytosol | 3.6.1.8, 3.6.1.9 | mazG [b2781] or yhdE [b3248] | -
Ribonucleoside-triphosphate reductase (UTP) (flavodoxin) | 2 Flavodoxin reduced + 2 H+ + UTP → DUTP + 2 Flavodoxin semi oxidized + H2O | cytosol | - | (fpr [b3924] and fldA [b0684] and nrdD [b4238] and nrdG [b4237]) or (fpr [b3924] and fldB [b2895] and nrdD [b4238] and nrdG [b4237]) or (fldA [b0684] and nrdD [b4238]) or (fldB [b2895] and nrdD [b4238]) | -
Nucleoside-diphosphate kinase (ATP:GDP) | ATP + GDP ⇌ ADP + GTP | cytosol | 2.7.4.6 | adk [b0474] or ndk [b2518] | -
ADPribose diphosphatase | ADPribose + H2O → AMP + 2 H+ + Alpha-D-Ribose 5-phosphate | cytosol | 3.6.1.13 | nudE [b3397] or nudF [b3034] | -
AMP nucleosidase | AMP + H2O → Adenine + Alpha-D-Ribose 5-phosphate | cytosol | 3.2.2.4 | amn [b1982] | -
Nucleoside triphosphate pyrophosphorylase (atp) | ATP + H2O → AMP + H+ + Diphosphate | cytosol | 3.6.1.8, 3.6.1.9 | mazG [b2781] or ycaO [b0905] | -
Nicotinate-nucleotide adenylyltransferase | ATP + H+ + Nicotinate D-ribonucleotide ⇌ Deamino-NAD+ + Diphosphate | cytosol | 2.7.7.18, 2.7.7.1 | nadD [b0639] | -
Ap5A hydrolase | P1,P5-Bis(5'-adenosyl) pentaphosphate + H2O → ADP + ATP + 2 H+ | cytosol | 3.6.1.61 | apaH [b0049] | -
Adenylate cyclase | ATP → CAMP + Diphosphate | cytosol | 4.6.1.1 | cyaA [b3806] | -
3',5'-cyclic-nucleotide phosphodiesterase | CAMP + H2O → AMP + H+ | cytosol | 3.1.4.53, 3.1.4.17 | dosP [b1489] or cpdA [b3032] | -
Nucleoside-triphosphatase (GTP) | GTP + H2O → GDP + H+ + Phosphate | cytosol | 3.6.1.5, 3.6.5.5, 3.6.1.15, 3.6.5.3, 3.6.5.1, 3.6.5.2, 3.6.5.6, 3.6.5.4 | rsgA [b4161] or yjiA [b4352] or hypB [b2727] or argK [b2918] or yeiR [b2173] or selB [b3590] or hflX [b4173] | -
Adentylate kinase (GTP) | AMP + GTP ⇌ ADP + GDP | cytosol | 2.7.4.10, 2.7.4.4 | adk [b0474] | -
Gp4G hydrolase | P1,P4-Bis(5'-guanosyl) tetraphosphate + H2O → 2 GDP + 2 H+ | cytosol | - | apaH [b0049] | -
Nucleoside-triphosphatase (GTP) (periplasm) | GTP + H2O → GDP + H+ + Phosphate | periplasm | 3.6.1.5, 3.6.5.5, 3.6.1.15, 3.6.5.3, 3.6.5.1, 3.6.5.2, 3.6.5.6, 3.6.5.4 | appA [b0980] | -
Cytidylate kinase (CMP) | ATP + CMP ⇌ ADP + CDP | cytosol | 2.7.4.25, 2.7.4.14 | cmk [b0910] | -
CDP phosphohydrolase | CDP + H2O → CMP + H+ + Phosphate | cytosol | 3.6.1.6, 3.6.1.5 | yibQ [b3614] | -
Ribonucleoside-diphosphate reductase (CDP) | CDP + Reduced thioredoxin → DCDP + H2O + Oxidized thioredoxin | cytosol | 1.17.4.1 | (trxA [b3781] and nrdA [b2234] and nrdB [b2235]) or (trxC [b2582] and nrdA [b2234] and nrdB [b2235]) | -
Nucleoside-diphosphate kinase (ATP:dCDP) | ATP + DCDP ⇌ ADP + DCTP | cytosol | 2.7.4.6 | adk [b0474] or ndk [b2518] | -
Nucleoside triphosphate pyrophosphorylase (dctp) | DCTP + H2O → DCMP + H+ + Diphosphate | cytosol | 3.6.1.9, 3.6.1.12, 3.6.1.65 | nudI [b2251] or mazG [b2781] or nudG [b1759] | -
Cytidylate kinase (dCMP) | ATP + DCMP ⇌ ADP + DCDP | cytosol | 2.7.4.13, 2.7.4.14, 2.7.4.25 | cmk [b0910] | -
5'-nucleotidase (dCMP) | DCMP + H2O → Deoxycytidine + Phosphate | cytosol | 3.1.3.5, 3.1.3.89 | umpG [b2744] or yfbR [b2291] or yfdR [b2361] | -
Deoxycytidine deaminase | Deoxycytidine + H2O + H+ → Deoxyuridine + Ammonium | cytosol | 3.5.4.5 | cdd [b2143] | -
DCTP deaminase | DCTP + H2O + H+ → DUTP + Ammonium | cytosol | 3.5.4.13 | dcd [b2065] | -
Nucleoside-diphosphate kinase (ATP:CDP) | ATP + CDP ⇌ ADP + CTP | cytosol | 2.7.4.6 | ndk [b2518] or adk [b0474] | -
Nucleoside triphosphate pyrophosphorylase (ctp) | CTP + H2O → CMP + H+ + Diphosphate | cytosol | 3.6.1.8, 3.6.1.9, 3.6.1.65 | nudG [b1759] or mazG [b2781] | -
Nucleoside-triphosphatase (CTP) | CTP + H2O → CDP + H+ + Phosphate | cytosol | 3.6.1.5, 3.6.1.15 | rsgA [b4161] | -
Ribonucleoside-diphosphate reductase (CDP) (glutaredoxin) | CDP + Glutaredoxin (reduced) → DCDP + Glutaredoxin (oxidized) + H2O | cytosol | - | (grxA [b0849] and nrdE [b2675] and nrdF [b2676]) or (nrdE [b2675] and nrdF [b2676] and grxC [b3610]) or (nrdE [b2675] and nrdF [b2676] and grxB [b1064]) or (nrdE [b2675] and nrdF [b2676] and grxD [b1654]) | -
Pyruvate kinase(4) | CDP + H+ + Phosphoenolpyruvate → CTP + Pyruvate | cytosol | 2.7.1.40 | pykA [b1854] | -
Ribonucleoside-triphosphate reductase (CTP) (flavodoxin) | CTP + 2 Flavodoxin reduced + 2 H+ → DCTP + 2 Flavodoxin semi oxidized + H2O | cytosol | - | (fpr [b3924] and fldA [b0684] and nrdD [b4238] and nrdG [b4237]) or (fpr [b3924] and fldB [b2895] and nrdD [b4238] and nrdG [b4237]) or (fldB [b2895] and nrdD [b4238]) or (fldA [b0684] and nrdD [b4238]) | -
5'-nucleotidase (dGMP) | DGMP + H2O → Deoxyguanosine + Phosphate | periplasm | 3.1.3.5, 3.1.3.89 | aphA [b4055] or ushA [b0480] | -
Ribonucleoside-diphosphate reductase (UDP) (glutaredoxin) | Glutaredoxin (reduced) + UDP → DUDP + Glutaredoxin (oxidized) + H2O | cytosol | - | (grxA [b0849] and nrdE [b2675] and nrdF [b2676]) or (nrdE [b2675] and nrdF [b2676] and grxC [b3610]) or (nrdE [b2675] and nrdF [b2676] and grxD [b1654]) or (nrdE [b2675] and nrdF [b2676] and grxB [b1064]) | -
Ribonucleoside-diphosphate reductase (ADP) (glutaredoxin) | ADP + Glutaredoxin (reduced) → DADP + Glutaredoxin (oxidized) + H2O | cytosol | - | (nrdE [b2675] and nrdF [b2676] and grxB [b1064]) or (nrdE [b2675] and nrdF [b2676] and grxC [b3610]) or (grxA [b0849] and nrdE [b2675] and nrdF [b2676]) or (nrdE [b2675] and nrdF [b2676] and grxD [b1654]) | -
Ribonucleoside-diphosphate reductase (GDP) (glutaredoxin) | GDP + Glutaredoxin (reduced) → DGDP + Glutaredoxin (oxidized) + H2O | cytosol | - | (grxA [b0849] and nrdE [b2675] and nrdF [b2676]) or (nrdE [b2675] and nrdF [b2676] and grxB [b1064]) or (nrdE [b2675] and nrdF [b2676] and grxD [b1654]) or (nrdE [b2675] and nrdF [b2676] and grxC [b3610]) | -
Nucleoside-diphosphate kinase (ATP:dGDP) | ATP + DGDP ⇌ ADP + DGTP | cytosol | 2.7.4.6 | adk [b0474] or ndk [b2518] | -
Nucleoside triphosphate pyrophosphorylase (dgtp) | DGTP + H2O → DGMP + H+ + Diphosphate | cytosol | 3.6.1.-, 3.6.1.19, 3.6.1.9 | mutT [b0099] or mazG [b2781] | -
Deoxyguanylate kinase (dGMP:ATP) | ATP + DGMP ⇌ ADP + DGDP | cytosol | 2.7.4.13, 2.7.4.12, 2.7.4.8 | gmk [b3648] | -
5'-nucleotidase (dGMP) | DGMP + H2O → Deoxyguanosine + Phosphate | cytosol | 3.1.3.5, 3.1.3.89 | umpG [b2744] or yfbR [b2291] or yrfG [b3399] or yfdR [b2361] | -
Nucleoside triphosphate tripolyhydrolase | DGTP + H2O → Deoxyguanosine + Inorganic triphosphate | cytosol | 3.1.5.1 | dgt [b0160] | -
Guanylate cyclase | GTP → 3',5'-Cyclic GMP + Diphosphate | cytosol | 4.6.1.2, 4.6.1.1 | - | -
3',5'-cyclic-nucleotide phosphodiesterase | 3',5'-Cyclic GMP + H2O → GMP + H+ | cytosol | 3.1.4.35, 3.1.4.17 | dosP [b1489] | -
2',3'-cyclic-nucleotide phosphodiesterase (UMP) (periplasm) | 2',3'-Cyclic UMP + H2O → 3 UMP + H+ | periplasm | 3.1.4.16 | cpdB [b4213] | -
3'-nucleotidase (UMP) (periplasm) | 3 UMP + H2O → Phosphate + Uridine | periplasm | 3.1.3.6 | cpdB [b4213] or phoA [b0383] | -
2',3'-cyclic-nucleotide phosphodiesterase (CMP) (periplasm) | 2',3'-Cyclic CMP + H2O → 3 CMP + H+ | periplasm | 3.1.4.16 | cpdB [b4213] | -
3'-nucleotidase (CMP) (periplasm) | 3 CMP + H2O → Cytidine + Phosphate | periplasm | 3.1.3.6 | cpdB [b4213] or phoA [b0383] or phoA [b0383] | -
2',3'-cyclic-nucleotide phosphodiesterase (GMP) (periplasm) | 2',3'-Cyclic GMP + H2O → Guanosine 3 phosphate + H+ | periplasm | 3.1.4.16 | cpdB [b4213] | -
3'-nucleotidase (GMP) (periplasm) | Guanosine 3 phosphate + H2O → Guanosine + Phosphate | periplasm | 3.1.3.6 | cpdB [b4213] or phoA [b0383] | -
ATP amine hydrolysis (spontaneous) | ATP + H2O + H+ → ITP + Ammonium | cytosol | 3.5.4.17, 3.5.4.18 | none (spontaneous) | -
Adentylate kinase (ITP) | AMP + ITP ⇌ ADP + IDP | cytosol | - | adk [b0474] | -
Nucleoside triphosphate pyrophosphorylase (itp) | H2O + ITP → H+ + IMP + Diphosphate | cytosol | 3.6.1.8, 3.6.1.-, 3.6.1.9 | rdgB [b2954] | -
Nucleoside-triphosphatase (ITP) | H2O + ITP → H+ + IDP + Phosphate | cytosol | 3.6.1.5 | rsgA [b4161] or yjjX [b4394] | -
GTP amine hydrolysis (spontaneous) | GTP + H2O + H+ → Ammonium + XTP | cytosol | - | none (spontaneous) | -
Nucleoside triphosphate pyrophosphorylase (xtp) | H2O + XTP → H+ + Diphosphate + Xanthosine 5'-phosphate | cytosol | 3.6.1.66, 3.6.1.- | rdgB [b2954] | -
Nucleoside-triphosphatase (XTP) | H2O + XTP → H+ + Phosphate + XDP | cytosol | 3.6.1 | yjjX [b4394] | -
5'-nucleotidase (XMP) | H2O + Xanthosine 5'-phosphate → Phosphate + Xanthosine | periplasm | 3.1.3.5 | aphA [b4055] or ushA [b0480] | -
5'-nucleotidase (dUMP) | DUMP + H2O → Deoxyuridine + Phosphate | periplasm | 3.1.3.5, 3.1.3.89 | ushA [b0480] or aphA [b4055] | -
5'-nucleotidase (UMP) | H2O + UMP → Phosphate + Uridine | periplasm | 3.1.3.5 | aphA [b4055] or ushA [b0480] or phoA [b0383] | -
5'-nucleotidase (dCMP) | DCMP + H2O → Deoxycytidine + Phosphate | periplasm | 3.1.3.5, 3.1.3.89 | ushA [b0480] or aphA [b4055] | -
5'-nucleotidase (CMP) | CMP + H2O → Cytidine + Phosphate | periplasm | 3.1.3.5, 3.1.3.91 | ushA [b0480] or aphA [b4055] or phoA [b0383] | -
5'-nucleotidase (dTMP) | DTMP + H2O → Phosphate + Thymidine | periplasm | 3.1.3.35, 3.1.3.89, 3.1.3.5 | aphA [b4055] or ushA [b0480] | -
5'-nucleotidase (dAMP) | DAMP + H2O → Deoxyadenosine + Phosphate | periplasm | 3.1.3.5, 3.1.3.89 | ushA [b0480] or aphA [b4055] | -
5'-nucleotidase (AMP) | AMP + H2O → Adenosine + Phosphate | periplasm | 3.1.3.5 | ushA [b0480] or aphA [b4055] or phoA [b0383] | -
5'-nucleotidase (GMP) | GMP + H2O → Guanosine + Phosphate | periplasm | 3.1.3.5 | ushA [b0480] or aphA [b4055] or phoA [b0383] | -
5'-nucleotidase (dIMP) (periplasm) | DIMP C10H12N4O7P + H2O → Deoxyinosine + Phosphate | periplasm | - | ushA [b0480] or aphA [b4055] | -
2',3'-cyclic-nucleotide phosphodiesterase (AMP) (periplasm) | 2',3'-Cyclic AMP + H2O → 3 AMP + H+ | periplasm | 3.1.4.16 | cpdB [b4213] | -
3'-nucleotidase (AMP) (periplasm) | 3 AMP + H2O → Adenosine + Phosphate | periplasm | 3.1.3.6 | cpdB [b4213] or phoA [b0383] | -
Ribonucleoside-diphosphate reductase (GDP) | GDP + Reduced thioredoxin → DGDP + H2O + Oxidized thioredoxin | cytosol | 1.17.4.1 | (trxA [b3781] and nrdA [b2234] and nrdB [b2235]) or (trxC [b2582] and nrdA [b2234] and nrdB [b2235]) | -
5'-nucleotidase (IMP) | H2O + IMP → Inosine + Phosphate | periplasm | 3.1.3.5, 3.1.3.99 | ushA [b0480] or aphA [b4055] | -
Diguanylate cyclase | 2 GTP → Cyclic diguanosine monophosphate + 2 Diphosphate | cytosol | - | dgcM [b1341] or dgcP [b1794] or dgcZ [b1535] or dgcT [b1025] or dosC [b1490] | -
Linear diguanylate phosphodiesterase | 5-Phosphoguanylyl(3->5)guanosine + H2O → 2 GMP + H+ | cytosol | - | pdeR [b1285] | -
Ribonucleoside-triphosphate reductase (ATP) (flavodoxin) | ATP + 2 Flavodoxin reduced + 2 H+ → DATP + 2 Flavodoxin semi oxidized + H2O | cytosol | - | (fpr [b3924] and fldA [b0684] and nrdD [b4238] and nrdG [b4237]) or (fpr [b3924] and fldB [b2895] and nrdD [b4238] and nrdG [b4237]) or (fldA [b0684] and nrdD [b4238]) or (fldB [b2895] and nrdD [b4238]) | -
Ribonucleoside-triphosphate reductase (GTP) (flavodoxin) | 2 Flavodoxin reduced + GTP + 2 H+ → DGTP + 2 Flavodoxin semi oxidized + H2O | cytosol | - | (fpr [b3924] and fldB [b2895] and nrdD [b4238] and nrdG [b4237]) or (fldB [b2895] and nrdD [b4238]) or (fpr [b3924] and fldA [b0684] and nrdD [b4238] and nrdG [b4237]) or (fldA [b0684] and nrdD [b4238]) | -
Ap4A synthetase | 2 ATP + H+ → P1,P4-Bis(5'-adenosyl) tetraphosphate + Diphosphate | cytosol | 2.7.7 | lysU [b4129] | -
Ap4A hydrolase | P1,P4-Bis(5'-adenosyl) tetraphosphate + H2O → 2 ADP + 2 H+ | cytosol | 3.6.1.41 | apaH [b0049] | -
Pyruvate kinase(2) | H+ + Phosphoenolpyruvate + UDP → Pyruvate + UTP | cytosol | 2.7.1.40 | pykA [b1854] | -
Pyruvate kinase(3) | GDP + H+ + Phosphoenolpyruvate → GTP + Pyruvate | cytosol | 2.7.1.40 | pykA [b1854] | -

Subsystem: Nucleotide Salvage Pathway